AGORA2 Escherichia coli DEC13D: Drug metabolism
Organism: Escherichia coli DEC13D
183 reactions and 4 genes.

1. 1-hydroxy S-ibuprofen beta-glucuronidase (1HIBUP_S_GLCAASE)
   1-hydroxy S-ibuprofen-glucuronide + H2O -> 1-hydroxy S-ibuprofen + D-glucuronate + H+  (cytosol)
   Genes: 868199.3.1777_56.peg

2. 1-OH-midazolam-glucuronide beta-glucuronidase (1HMDGLUC_GLCAASE)
   1-OH-midazolam-glucuronide + H2O -> 1-OH-midazolam + D-glucuronate  (cytosol)
   Genes: 868199.3.1777_56.peg

3. 2-hydroxy-atorvastatin-acyl-glucuronide beta-glucuronidase (2HATVACIDGLUC_GLCAASE)
   2-hydroxy-atorvastatin-acyl-glucuronide + H2O -> 2-hydroxy-atorvastatin-acid / ortho-hydroxy-atorvastatin acid + D-glucuronate + H+  (cytosol)
   Genes: 868199.3.1777_56.peg

4. 2-hydroxy-atorvastatin-lactone-glucuronide beta-glucuronidase (2HATVLACGLUC_GLCAASE)
   2-hydroxy-atorvastatin-lactone-glucuronide + H2O -> 2-hydroxy-atorvastatin-lactone / ortho-hydroxy-atorvastatin lactone + D-glucuronate  (cytosol)
   Genes: 868199.3.1777_56.peg

5. 2-hydroxy-S-ibuprofen beta-glucuronidase (2HIBUP_S_GLCAASE)
   2-hydroxy S-ibuprofen-glucuronide + H2O -> 2-hydroxy-S-ibuprofen + D-glucuronate + H+  (cytosol)
   Genes: 868199.3.1777_56.peg

6. 2-Hydroxy Carbamazepine Glucuronide beta-glucuronidase (2OH_CBZ_GLC_GLCAASE)
   2-Hydroxy Carbamazepine Glucuronide + H2O -> 2-Hydroxycarbamazepine + D-glucuronate  (cytosol)
   Genes: 868199.3.1777_56.peg

7. 2-Hydroxymetronidazole Glucuronide beta-glucuronidase (2OH_MTZ_GLC_GLCAASE)
   2-Hydroxymetronidazole Glucuronide + H2O -> 2-Hydroxymetronidazole + D-glucuronate  (cytosol)
   Genes: 868199.3.1777_56.peg

8. 3-hydroxy S-ibuprofen beta-glucuronidase (3HIBUP_S_GLCAASE)
   3-hydroxy S-ibuprofen-glucuronide + H2O -> 3-hydroxy S-ibuprofen + D-glucuronate + H+  (cytosol)
   Genes: 868199.3.1777_56.peg

9. 3-Hydroxy Carbamazepine Glucuronide beta-glucuronidase (3OH_CBZ_GLC_GLCAASE)
   3-Hydroxy Carbamazepine Glucuronide + H2O -> 3-Hydroxycarbamazepine + D-glucuronate  (cytosol)
   Genes: 868199.3.1777_56.peg

10. 3-Hydroxydesloratadine Glucuronide beta-glucuronidase (3OH_DLOR_GLC_GLCAASE)
   3-Hydroxydesloratadine Glucuronide + H2O -> 3-Hydroxydesloratadine + D-glucuronate  (cytosol)
   Genes: 868199.3.1777_56.peg

11. 3-Hydroxy N-Desethylamiodarone Glucuronide (3-Hydroxy_MDEA_Glc) (M15) beta-glucuronidase (3OH_MDEA_GLC_GLCAASE)
   3-Hydroxy N-Desethylamiodarone Glucuronide (3-Hydroxy_MDEA_Glc) (M15) + H2O -> 3-Hydroxy N-Desethylamiodarone (3-Hydroxy_MDEA) (M8) + D-glucuronate  (cytosol)
   Genes: 868199.3.1777_56.peg

12. 3-Hydroxymorphinan O-Glucuronide beta-glucuronidase (3OH_MXN_GLC_GLCAASE)
   3-Hydroxymorphinan O-Glucuronide + H2O -> 3-Hydroxymorphinan + D-glucuronate  (cytosol)
   Genes: 868199.3.1777_56.peg

13. 4-Dehydroxytempol 1-O-Glucuronide beta-glucuronidase (4DH_TPNO_1GLC_GLCAASE)
   4-Dehydroxytempol 1-O-Glucuronide + H2O -> 4-Dehydroxytempol + D-glucuronate + H+  (cytosol)
   Genes: 868199.3.1777_56.peg

14. 4-OH-midazolam-glucuronide beta-glucuronidase (4HMDGLUC_GLCAASE)
   4-OH-midazolam-glucuronide + H2O -> 4-OH-midazolam + D-glucuronate  (cytosol)
   Genes: 868199.3.1777_56.peg

15. 4-Hydroxydiclofenac Glucuronide beta-glucuronidase (4OH_DCF_GLC_GLCAASE)
   4-Hydroxydiclofenac Glucuronide + H2O -> 4-Hydroxydiclofenac + D-glucuronate + H+  (cytosol)
   Genes: 868199.3.1777_56.peg

16. 4-Hydroxybenzyl Ketoprofen Glucuronide beta-glucuronidase (4OH_KP_GLC_GLCAASE)
   4-Hydroxybenzyl Ketoprofen Glucuronide + H2O -> 4-Hydroxybenzyl Ketoprofen + D-glucuronate + H+  (cytosol)
   Genes: 868199.3.1777_56.peg

17. 4-Hydroxy Levamisole Glucuronide beta-glucuronidase (4OH_LEVOLE_GLC_GLCAASE)
   4-Hydroxy Levamisole Glucuronide + H2O -> 4-Hydroxy Levamisole (M1) + D-glucuronate  (cytosol)
   Genes: 868199.3.1777_56.peg

18. 4-Hydroxymethamphetamine Glucuronide beta-glucuronidase (4OH_METH_GLC_GLCAASE)
   4-Hydroxymethamphetamine Glucuronide + H2O -> 4-Hydroxymethamphetamine + D-glucuronate + H+  (cytosol)
   Genes: 868199.3.1777_56.peg

19. 4-Hydroxypropranolol Glucuronide beta-glucuronidase (4OH_PROPL_GLC_GLCAASE)
   4-Hydroxypropranolol Glucuronide + H2O -> 4-Hydroxypropanolol + D-glucuronate  (cytosol)
   Genes: 868199.3.1777_56.peg

20. 4-Hydroxy Triazolam Glucuronide beta-glucuronidase (4OH_TRZ_GLC_GLCAASE)
   4-Hydroxy Triazolam Glucuronide + H2O -> 4-Hydroxytriazolam + D-glucuronate  (cytosol)
   Genes: 868199.3.1777_56.peg

21. 4-Hydroxyvoriconazole Glucuronide beta-glucuronidase (4OH_VCZ_GLC_GLCAASE)
   4-Hydroxyvoriconazole Glucuronide + H2O -> 4-Hydroxyvoriconazole + D-glucuronate + H+  (cytosol)
   Genes: 868199.3.1777_56.peg

22. Dihydrouracil Dehydrogenase (NADP) (5,6-dihydro-fluorouracil) (56DFURADH)
   5,6-Dihydro-5-fluorouracil + NADP+ <-> 5-Fluorouracil + H+ + NADPH  (cytosol)
   Genes: 868199.3.2435_36.peg

23. 5-hydroxy-fluvastatin-glucuronide beta-glucuronidase (5OHFVSGLU_GLCAASE)
   5-hydroxy-fluvastatin-glucuronide + H2O -> 5-hydroxy-fluvastatin + D-glucuronate  (cytosol)
   Genes: 868199.3.1777_56.peg

24. 5-Hydroxy-Sulfapyridine-O-Glucuronide beta-glucuronidase (5OH_SULFP_GLC_GLCAASE)
   5-Hydroxy-Sulfapyridine-O-Glucuronide + H2O -> 5-Hydroxy-Sulfapyridine + D-glucuronate + H+  (cytosol)
   Genes: 868199.3.1777_56.peg

25. 6-beta-OH-gliclazide-glucuronide beta-glucuronidase (6BHGLZGLC_GLCAASE)
   6-beta-OH-gliclazide-glucuronide + H2O -> 6-beta-OH-gliclazide + D-glucuronate  (cytosol)
   Genes: 868199.3.1777_56.peg

26. 6-hydroxy-fluvastatin-glucuronide beta-glucuronidase (6OHFVSGLU_GLCAASE)
   6-hydroxy-fluvastatin-glucuronide + H2O -> 6-hydroxy-fluvastatin + D-glucuronate  (cytosol)
   Genes: 868199.3.1777_56.peg

27. 7-beta-OH-gliclazide beta-glucuronidase (7BHGLZ_GLCAASE)
   7-beta-OH-gliclazide-glucuronide + H2O -> 7-beta-OH-gliclazide + D-glucuronate  (cytosol)
   Genes: 868199.3.1777_56.peg

28. 7-hydroxy-Efavirenz Glucuronide beta-glucuronidase (7OH_EFV_GLC_GLCAASE)
   7-hydroxy-Efavirenz Glucuronide + H2O -> 7-hydroxy-Efavirenz + D-glucuronate + H+  (cytosol)
   Genes: 868199.3.1777_56.peg

29. 8 14-Dihydroxyefavirenz Glucuronide beta-glucuronidase (814DIOH_EFV_GLC_GLCAASE)
   8,14-Dihydroxyefavirenz Glucuronide + H2O -> 8,14-Dihydroxyefavirenz + D-glucuronate + H+  (cytosol)
   Genes: 868199.3.1777_56.peg

30. 8-hydroxy-Efavirenz Glucuronide beta-glucuronidase (8OH_EFV_GLC_GLCAASE)
   8-hydroxy-Efavirenz Glucuronide + H2O -> 8-hydroxy-Efavirenz + D-glucuronate + H+  (cytosol)
   Genes: 868199.3.1777_56.peg

31. Acetaminophen glucuronide beta-glucuronidase (ACMPGLU_GLCAASE)
   Acetaminophen glucuronide + H2O -> acetaminophen/ paracetamol + D-glucuronate  (cytosol)
   Genes: 868199.3.1777_56.peg

32. Acetaminophen Glucuronide beta-glucuronidase (ACMP_GLC_GLCAASE)
   Acetaminophen Glucuronide + H2O -> acetaminophen/ paracetamol + D-glucuronate  (cytosol)
   Genes: 868199.3.1777_56.peg

33. Acetyl 4-Aminobenzoylglycine Glucuronide beta-glucuronidase (AC_AMN_B_GLY_GLC_GLCAASE)
   Acetyl 4-Aminobenzoylglycine Glucuronide + H2O -> Acetyl 4-Aminobenzoylglycine + D-glucuronate  (cytosol)
   Genes: 868199.3.1777_56.peg

34. Glycerone Phosphate Phosphohydrolase (Fostamatinib), periplasmatic (ALKP_R788epp)
   O2 [periplasm] + R788 (Fostamatinib) [periplasm] -> CO2 [periplasm] + H+ [cytosol] + phosphate [cytosol] + R406 [periplasm]

35. 4-Hydroxyalprazolam Glucuronide beta-glucuronidase (ALPZ_4OH_GLC_GLCAASE)
   4-Hydroxyalprazolam Glucuronide + H2O -> 4-Hydroxyalprazolam + D-glucuronate  (cytosol)
   Genes: 868199.3.1777_56.peg

36. Alpha-Hydroxyalprazolam Glucuronide beta-glucuronidase (ALPZ_AOH_GLC_GLCAASE)
   Alpha-Hydroxyalprazolam Glucuronide + H2O -> Alpha-Hydroxyalprazolam + D-glucuronate  (cytosol)
   Genes: 868199.3.1777_56.peg

37. Desmethylalfentanil Glucuronide (AM14 Glucuronide) beta-glucuronidase (AM14_GLC_GLCAASE)
   Desmethylalfentanil Glucuronide (AM14 Glucuronide) + H2O -> Desmethylalfentanil (AM14) + D-glucuronate + H+  (cytosol)
   Genes: 868199.3.1777_56.peg

38. AM1c-glucuronide (cyclosporine) beta-glucuronidase (AM1CGLC_GLCAASE)
   AM1c-glucuronide (cyclosporine) + H2O -> AM1c (cyclosporine) + D-glucuronate  (cytosol)
   Genes: 868199.3.1777_56.peg

39. N-(4-Hydroxyphenyl)Propanamide Glucuronide (AM5 Glucuronide) beta-glucuronidase (AM5_GLC_GLCAASE)
   N-(4-Hydroxyphenyl)Propanamide Glucuronide (AM5 Glucuronide) + H2O -> N-(4-Hydroxyphenyl)Propanamide (AM5) + D-glucuronate + H+  (cytosol)
   Genes: 868199.3.1777_56.peg

40. Desmethylnoralfentanil Glucuronide (AM6 Glucuronide) beta-glucuronidase (AM6_GLC_GLCAASE)
   Desmethylnoralfentanil Glucuronide (AM6 Glucuronide) + H2O -> Desmethylnoralfentanil (AM6) + D-glucuronate + H+  (cytosol)
   Genes: 868199.3.1777_56.peg

41. Carboxylamiodarone Glucuronide (M19) beta-glucuronidase (AMIO_C_GLC_GLCAASE)
   Carboxylamiodarone Glucuronide (M19) + H2O -> Carboxylamiodarone (M12) + D-glucuronate + H+  (cytosol)
   Genes: 868199.3.1777_56.peg

42. Amiodarone Glucuronide (M16) beta-glucuronidase (AMIO_GLC_GLCAASE)
   Amiodarone Glucuronide (M16) + H2O -> Amiodarone + D-glucuronate + H+  (cytosol)
   Genes: 868199.3.1777_56.peg

43. Amantadine M6 Glucuronide beta-glucuronidase (AMNTD_M6_GLC_GLCAASE)
   Amantadine M6 Glucuronide + H2O -> Oxidation Product Of M3 M6 + D-glucuronate  (cytosol)
   Genes: 868199.3.1777_56.peg

44. 4-Aminobenzoylglycine Glucuronide beta-glucuronidase (AMN_B_GLY_GLC_GLCAASE)
   4-Aminobenzoylglycine Glucuronide + H2O -> 4-Aminobenzoylglycine + D-glucuronate  (cytosol)
   Genes: 868199.3.1777_56.peg

45. atorvastatin-acyl-glucuronide / G2 beta-glucuronidase (ATVACYLGLUC_GLCAASE)
   atorvastatin-acyl-glucuronide / G2 -> atorvastatin-lactone + D-glucuronate  (cytosol)
   Genes: 868199.3.1777_56.peg

46. atorvastatin-ether-glucuronide -G1 beta-glucuronidase (ATVETHGLUC_GLCAASE)
   atorvastatin-ether-glucuronide -G1 + 2 H2O -> atorvastatin-acid + 2 D-glucuronate  (cytosol)
   Genes: 868199.3.1777_56.peg

47. atorvastatin-lactone-ether-glucuronide / G3 beta-glucuronidase (ATVLACGLUC_GLCAASE)
   atorvastatin-lactone-ether-glucuronide / G3 + H2O -> atorvastatin-lactone + D-glucuronate  (cytosol)
   Genes: 868199.3.1777_56.peg

48. Bis-(P-Hydroxy-Phenyl)-Pyridyl-2-Methane Glucuronide beta-glucuronidase (BHPM_GLC_GLCAASE)
   Bis-(P-Hydroxy-Phenyl)-Pyridyl-2-Methane Glucuronide + H2O -> (Bis-(P-Hydroxyphenyl)-Pyridyl-2-Methane + D-glucuronate + H+  (cytosol)
   Genes: 868199.3.1777_56.peg

49. BILR M10 beta-glucuronidase (BILR_M10_GLCAASE)
   BILR M10 + H2O -> BILR 355 + D-glucuronate + H+  (cytosol)
   Genes: 868199.3.1777_56.peg

50. BILR M12 beta-glucuronidase (BILR_M12_GLCAASE)
   BILR M12 + H2O -> BILR M7 + D-glucuronate + H+  (cytosol)
   Genes: 868199.3.1777_56.peg

51. BILR M15 beta-glucuronidase (BILR_M15_GLCAASE)
   BILR M15 + H2O -> BILR M14 + D-glucuronate + H+  (cytosol)
   Genes: 868199.3.1777_56.peg

52. BILR M16 beta-glucuronidase (BILR_M16_GLCAASE)
   BILR M16 + H2O -> BILR 355 + D-glucuronate + H+  (cytosol)
   Genes: 868199.3.1777_56.peg

53. Bosentan Glucuronide beta-glucuronidase (BSN_GLC_GLCAASE)
   Bosentan Glucuronide + H2O -> Bosentan + D-glucuronate + H+  (cytosol)
   Genes: 868199.3.1777_56.peg

54. Benzoic Acid Glucuronide beta-glucuronidase (BZ_GLC_GLCAASE)
   Benzoic Acid Glucuronide + H2O -> benzoate + D-glucuronate + H+  (cytosol)
   Genes: 868199.3.1777_56.peg

55. Chloramphenicol Microbiota nitroreduction, periplasmatic (CAP_NRepp)
   Chloramphenicol [periplasm] + H+ [cytosol] + NADPH [cytosol] <-> H2O [cytosol] + NADP+ [cytosol] + Nitrosochloramphenicol [periplasm]

56. S-carboxy ibuprofen beta-glucuronidase (CARIBUP_S_GLCAASE)
   S-carboxy ibuprofen glucuronide + H2O -> S-carboxy ibuprofen + D-glucuronate + H+  (cytosol)
   Genes: 868199.3.1777_56.peg

57. Carbamazepine Glucuronide beta-glucuronidase (CBZ_GLC_GLCAASE)
   Carbamazepine Glucuronide + H2O -> Carbamazepine + D-glucuronate  (cytosol)
   Genes: 868199.3.1777_56.peg

58. Cytochrome Cbb3 oxidase (Ubiquinol), periplasmatic (CCOuqpp)
   4 H+ [cytosol] + 0.5 O2 [cytosol] + Ubiquinol-8 [cytosol] -> H2O [cytosol] + 4 H+ [periplasm] + Ubiquinone-8 [cytosol]

59. CD6168 Glucuronide beta-glucuronidase (CD6168_GLC_GLCAASE)
   CD6168 Glucuronide + H2O -> CD6168 + D-glucuronate + 2 H+  (cytosol)
   Genes: 868199.3.1777_56.peg

60. Chloramphenicol 3-Glucuronide beta-glucuronidase (CHLPHNCL_GLC_GLCAASE)
   Chloramphenicol 3-Glucuronide + H2O -> Chloramphenicol + D-glucuronate  (cytosol)
   Genes: 868199.3.1777_56.peg

61. Carboxycelecoxib Glucuronide beta-glucuronidase (CLCXB_C_GLC_GLCAASE)
   Carboxycelecoxib Glucuronide + H2O -> Carboxycelecoxib + D-glucuronate + H+  (cytosol)
   Genes: 868199.3.1777_56.peg

62. Celecoxib Glucuronide beta-glucuronidase (CLCXB_GLC_GLCAASE)
   Celecoxib Glucuronide + H2O -> Celecoxib + D-glucuronate  (cytosol)
   Genes: 868199.3.1777_56.peg

63. Clopidogrel Acyl-Beta-D-Glucuronide beta-glucuronidase (CLOBI_GLC_GLCAASE)
   Clopidogrel Acyl-Beta-D-Glucuronide + H2O -> Clopidogrel Carboxylic Acid + D-glucuronate  (cytosol)
   Genes: 868199.3.1777_56.peg

64. cerivastatin-M1-glucuronide beta-glucuronidase (CVM1GLUC_GLCAASE)
   cerivastatin-M1-glucuronide + H2O -> cerivastatin-M1 + D-glucuronate  (cytosol)
   Genes: 868199.3.1777_56.peg

65. cerivastatin-M23-glucuronide beta-glucuronidase (CVM23GLUC_GLCAASE)
   cerivastatin-M23-glucuronide + H2O -> cerivastatin-M23 + D-glucuronate  (cytosol)
   Genes: 868199.3.1777_56.peg

66. Clonazepam Microbiota nitroreduction, periplasmatic (CZP_NRepp)
   Clonazepam [periplasm] + 3 H+ [cytosol] + 3 NADPH [cytosol] <-> 7-Aminoclonazepam [periplasm] + 2 H2O [cytosol] + 3 NADP+ [cytosol]

67. Deaminated Amiodarone Glucuronide (M14) beta-glucuronidase (DAA_GLC_GLCAASE)
   Deaminated Amiodarone Glucuronide (M14) + H2O -> Deaminated Amiodarone (M5) + D-glucuronate  (cytosol)
   Genes: 868199.3.1777_56.peg

68. Diclofenac Acyl Glucuronide beta-glucuronidase (DCF_GLC_GLCAASE)
   Diclofenac Acyl Glucuronide + H2O -> Diclofenac + D-glucuronate + H+  (cytosol)
   Genes: 868199.3.1777_56.peg

69. Di-N-Desethylamiodarone Glucuronide Conjugate (DDEA_Glc) beta-glucuronidase (DDEA_GLC_GLCAASE)
   Di-N-Desethylamiodarone Glucuronide Conjugate (DDEA_Glc) + H2O -> Di-N-Desethylamiodarone (DDEA) + D-glucuronate  (cytosol)
   Genes: 868199.3.1777_56.peg

70. Desmethylastemozole Glucuronide beta-glucuronidase (DES_ASTZL_GLC_GLCAASE)
   Desmethylastemozole Glucuronide + H2O -> Desmethylastemizole + D-glucuronate  (cytosol)
   Genes: 868199.3.1777_56.peg

71. Digoxin 16-Glucuronide beta-glucuronidase (DIGOXIN_GLC_GLCAASE)
   Digoxin 16-Glucuronide + H2O -> Digoxin + D-glucuronate + H+  (cytosol)
   Genes: 868199.3.1777_56.peg

72. Deleobuvir Glucuronide beta-glucuronidase (DLB_GLC_GLCAASE)
   Deleobuvir Glucuronide + H2O -> Deleobuvir + D-glucuronate + 2 H+  (cytosol)
   Genes: 868199.3.1777_56.peg

73. Donepezil Metabolite M11 beta-glucuronidase (DNPZ_M11_GLCAASE)
   Donepezil Metabolite M11 + H2O -> 6-O-Desmethyldonepezil + D-glucuronate  (cytosol)
   Genes: 868199.3.1777_56.peg

74. Donepezil Metabolite M12 beta-glucuronidase (DNPZ_M12_GLCAASE)
   Donepezil Metabolite M12 + H2O -> 5-O-Desmethyl Donepezil + D-glucuronate  (cytosol)
   Genes: 868199.3.1777_56.peg

75. Donepezil Metabolite M13 beta-glucuronidase (DNPZ_M13_GLCAASE)
   Donepezil Metabolite M13 + H2O -> Donepezil Metabolite M9 + D-glucuronate  (cytosol)
   Genes: 868199.3.1777_56.peg

76. Donepezil Metabolite M14 beta-glucuronidase (DNPZ_M14_GLCAASE)
   Donepezil Metabolite M14 + H2O -> Donepezil Metabolite M9 + D-glucuronate  (cytosol)
   Genes: 868199.3.1777_56.peg

77. Etravarine Dihydroxylated Glucuronide beta-glucuronidase (DOH_ETR_GLC_GLCAASE)
   Etravarine Dihydroxylated Glucuronide + H2O -> Etravarine Dihydroxylated (M4, M5, M6) + D-glucuronate + H+  (cytosol)
   Genes: 868199.3.1777_56.peg

78. Dihydroxyvoriconazole Glucuronide beta-glucuronidase (DOH_VCZ_GLC_GLCAASE)
   Dihydroxyvoriconazole Glucuronide + H2O -> Dihydroxyvoriconazole + D-glucuronate + H+  (cytosol)
   Genes: 868199.3.1777_56.peg

79. Dextrorphan O-Glucuronide beta-glucuronidase (DXO_GLC_GLCAASE)
   Dextrorphan O-Glucuronide + H2O -> Dextrorphan + D-glucuronate + H+  (cytosol)
   Genes: 868199.3.1777_56.peg

80. Efavirenz Glucuronide beta-glucuronidase (EFV_GLC_GLCAASE)
   Efavirenz Glucuronide + H2O -> Efavirenz + D-glucuronate + H+  (cytosol)
   Genes: 868199.3.1777_56.peg

81. Eltrombopag Glucuronide (M2) beta-glucuronidase (ELTR_GLC_GLCAASE)
   Eltrombopag Glucuronide (M2) + H2O -> Eltrombopag + D-glucuronate + H+  (cytosol)
   Genes: 868199.3.1777_56.peg

82. Eltrombopag M4 (Glucuronide Conjugate) beta-glucuronidase (ELTR_M4_GLCAASE)
   Eltrombopag M4 (Glucuronide Conjugate) + H2O -> D-glucuronate + H+ + Sb_Y (Intermediate Of M4)  (cytosol)
   Genes: 868199.3.1777_56.peg

83. Estradiol-17-glucuronide beta-glucuronidase (ESTRADIOLGLC_GLCAASE)
   17beta-estradiol 3-glucosiduronic acid + H2O -> Estradiol c + D-glucuronate + H+  (cytosol)
   Genes: 868199.3.1777_56.peg

84. Estriol-16-glucuronide beta-glucuronidase (ESTRIOLGLC_GLCAASE)
   16-Glucuronide-estriol + H2O -> Estriol c + D-glucuronate + H+  (cytosol)
   Genes: 868199.3.1777_56.peg

85. Estrone-3-glucuronide beta-glucuronidase (ESTRONEGLC_GLCAASE)
   estrone 3-glucosiduronic acid + H2O -> Estrone cytosol + D-glucuronate + H+  (cytosol)
   Genes: 868199.3.1777_56.peg

86. Ezetimibe Glucuronide beta-glucuronidase (EZTMB_GLC_GLCAASE)
   Ezetimibe Glucuronide + H2O -> Ezetimibe + D-glucuronate  (cytosol)
   Genes: 868199.3.1777_56.peg

87. Cytosine Deaminase (5-Fluorocytosine) (FCSND)
   5-Fluorocytosine + H2O + H+ -> 5-Fluorouracil + Ammonium  (cytosol)
   Genes: 868199.3.396.peg or 868199.3.397.peg

88. Cytosine Deaminase (5-Fluorocytosine), periplasmatic (FCSNDepp)
   5-Fluorocytosine + H2O + H+ -> 5-Fluorouracil + Ammonium  (periplasm)

89. fluvstatin-glucuronide beta-glucuronidase (FVSGLUC_GLCAASE)
   fluvstatin-glucuronide + H2O -> fluvastatin + D-glucuronate  (cytosol)
   Genes: 868199.3.1777_56.peg

90. des-isopropyl-dihydro-fluvastatin-tetranor-glucuronide beta-glucuronidase (FVSTETGLU_GLCAASE)
   des-isopropyl-dihydro-fluvastatin-tetranor-glucuronide + H2O -> des-isopropyl-dihydro-fluvastatin-tetranor + D-glucuronate  (cytosol)
   Genes: 868199.3.1777_56.peg

91. Galantamine Glucuronide beta-glucuronidase (GLTMN_GLC_GLCAASE)
   Galantamine Glucuronide + H2O -> D-glucuronate + Galantamine  (cytosol)
   Genes: 868199.3.1777_56.peg

92. Gemfibrozil 1-O-Beta-Glucuronide beta-glucuronidase (GMFL_GLC_GLCAASE)
   Gemfibrozil 1-O-Beta-Glucuronide + H2O -> D-glucuronate + Gemfibrozil + H+  (cytosol)
   Genes: 868199.3.1777_56.peg

93. M3 Glucuronide beta-glucuronidase (GMFL_MIII_GLC_GLCAASE)
   M3 Glucuronide + H2O -> D-glucuronate + Gemfibrozil M3 (Benzoic Acid Metabolite) + H+  (cytosol)
   Genes: 868199.3.1777_56.peg

94. M2 Glucuronide beta-glucuronidase (GMFL_MII_GLC_GLCAASE)
   M2 Glucuronide + H2O -> D-glucuronate + Gemfibrozil M2 (Benzyl Alcohol Metabolite) + H+  (cytosol)
   Genes: 868199.3.1777_56.peg

95. M1 Glucuronide beta-glucuronidase (GMFL_MI_GLC_GLCAASE)
   M1 Glucuronide + H2O -> D-glucuronate + Gemfibrozil M1 (4-Ring Hydroxylated Metabolite) + H+  (cytosol)
   Genes: 868199.3.1777_56.peg

96. glucuronide-thiomethyl-acetaminophen conjugate beta-glucuronidase (GTACMP_GLCAASE)
   glucuronide-thiomethyl-acetaminophen conjugate + H2O -> D-glucuronate + thiomethyl-conjugate-acetaminophen  (cytosol)
   Genes: 868199.3.1777_56.peg

97. H+/K+ Gastric/Non-Gastric P-ATPase And ABC ATPase, periplasmatic (HKtpp), EC 3.6.3.10, 3.6.3.12
   ATP [cytosol] + H2O [cytosol] + potassium [periplasm] -> ADP [cytosol] + H+ [periplasm] + potassium [cytosol] + phosphate [cytosol]

98. Hesperetin 3 7-Diglucuronide beta-glucuronidase (HST_37_DIGLC_GLCAASE)
   H2O + Hesperetin 3,7-Diglucuronide -> D-glucuronate + Hesperetin 7-O-Glucuronide (Aglycone Of Hesperidin)  (cytosol)
   Genes: 868199.3.1777_56.peg

99. Hesperetin 7-O-Glucuronide (Aglycone Of Hesperidin) beta-glucuronidase (HST_7_GLC_GLCAASE)
   H2O + Hesperetin 7-O-Glucuronide (Aglycone Of Hesperidin) -> D-glucuronate + Hesperetin  (cytosol)
   Genes: 868199.3.1777_56.peg

100. Hesperetin 3 7-Diglucuronide beta-glucuronidase (HST_37_DIGLC_GLCAASE2)
   H2O + Hesperetin 3,7-Diglucuronide -> D-glucuronate + Hesperetin 3-O-Glucuronide (Aglycone Of Hesperidin)  (cytosol)
   Genes: 868199.3.1777_56.peg

101. Hesperetin 3-O-Glucuronide (Aglycone Of Hesperidin) beta-glucuronidase (HST_3_GLC_GLCAASE)
   H2O + Hesperetin 3-O-Glucuronide (Aglycone Of Hesperidin) -> D-glucuronate + Hesperetin  (cytosol)
   Genes: 868199.3.1777_56.peg

102. Hesperetin 3-O-Glucuronide 7-Sulfate beta-glucuronidase (HST_3GLC_7S_GLCAASE)
   H2O + Hesperetin 3-O-Glucuronide 7-Sulfate -> D-glucuronate + H+ + Hesperetin 7-O-Sulfate  (cytosol)
   Genes: 868199.3.1777_56.peg

103. Hesperetin 7-O-Glucuronide 3-Sulfate beta-glucuronidase (HST_7GLC_3S_GLCAASE)
   H2O + Hesperetin 7-O-Glucuronide 3-Sulfate -> D-glucuronate + H+ + Hesperetin 3-O-Sulfate  (cytosol)
   Genes: 868199.3.1777_56.peg

104. ibuprofen acyl glucuronide beta-glucuronidase (IBUPGLUC_GLCAASE)
   H2O + ibuprofen acyl glucuronide -> D-glucuronate + H+ + ibuprofen-S  (cytosol)
   Genes: 868199.3.1777_56.peg

105. Indomethacin Glucuronide beta-glucuronidase (IMN_GLC_GLCAASE)
   H2O + Indomethacin Glucuronide -> D-glucuronate + H+ + Indomethacin  (cytosol)
   Genes: 868199.3.1777_56.peg

106. Indanyl Glucuronide M1 beta-glucuronidase (INV_M1_GLCAASE)
   H2O + Indanyl Glucuronide M1 -> D-glucuronate + H+ + Indinavir  (cytosol)
   Genes: 868199.3.1777_56.peg

107. Isosorbide 5-Mononitrate 2-Beta-D-Glucuronide beta-glucuronidase (ISOSORBIDE_5MN_GLC_GLCAASE)
   H2O + Isosorbide 5-Mononitrate 2-Beta-D-Glucuronide -> D-glucuronate + Isosorbide 5-Mononitrate  (cytosol)
   Genes: 868199.3.1777_56.peg

108. Ketoprofen Glucuronide beta-glucuronidase (KPROFEN_GLC_GLCAASE)
   H2O + Ketoprofen Glucuronide -> D-glucuronate + H+ + Ketoprofen (2-(3-Benzoylphenyl)Propionic Acid)  (cytosol)
   Genes: 868199.3.1777_56.peg

109. Losartan-N1-glucuronide beta-glucuronidase (LSTN1GLUC_GLCAASE)
   H2O + Losartan-N1-glucuronide -> D-glucuronate + H+ + Losartan  (cytosol)
   Genes: 868199.3.1777_56.peg

110. Losartan-M4 (glucuronide derivative) beta-glucuronidase (LSTNM4_GLCAASE)
   H2O + Losartan-M4 (glucuronide derivative) -> D-glucuronate + H+ + Losartan-E3174/ losartan-M6  (cytosol)
   Genes: 868199.3.1777_56.peg

111. Losartan-N2-glucuronide / Losartan-M7 beta-glucuronidase (LSTNM7_GLCAASE)
   H2O + Losartan-N2-glucuronide / Losartan-M7 -> D-glucuronate + H+ + Losartan  (cytosol)
   Genes: 868199.3.1777_56.peg

112. Midazolam-glucuronide beta-glucuronidase (MDZGLC_GLCAASE)
   H2O + Midazolam-Glucuronide -> D-glucuronate + H+ + Midazolam  (cytosol)
   Genes: 868199.3.1777_56.peg

113. Midazolam Glucuronide beta-glucuronidase (MDZ_GLC_GLCAASE)
   H2O + Midazolam Glucuronide -> D-glucuronate + Midazolam  (cytosol)
   Genes: 868199.3.1777_56.peg

114. Misonidazole Glucuronide beta-glucuronidase (MISO_GLC_GLCAASE)
   H2O + Misonidazole Glucuronide -> D-glucuronate + Misonidazole  (cytosol)
   Genes: 868199.3.1777_56.peg

115. Morphine 3-Glucuronide beta-glucuronidase (MRPHN_3GLC_GLCAASE)
   H2O + Morphine 3-Glucuronide -> D-glucuronate + H+ + Morphine  (cytosol)
   Genes: 868199.3.1777_56.peg

116. Morphine 6-Glucuronide beta-glucuronidase (MRPHN_6GLC_GLCAASE)
   H2O + Morphine 6-Glucuronide -> D-glucuronate + H+ + Morphine  (cytosol)
   Genes: 868199.3.1777_56.peg

117. Metronidazole Beta-D-Glucuronide beta-glucuronidase (MTZ_GLC_GLCAASE)
   H2O + Metronidazole Beta-D-Glucuronide -> D-glucuronate + Metronidazole  (cytosol)
   Genes: 868199.3.1777_56.peg

118. Nisoldipine (M5) Glucuronide beta-glucuronidase (NSLDP_M5_GLC_GLCAASE)
   H2O + Nisoldipine (M5) Glucuronide -> D-glucuronate + H+ + Nisoldipine (M5)  (cytosol)
   Genes: 868199.3.1777_56.peg

119. Norverapamil Glucuronide beta-glucuronidase (NVERP_GLC_GLCAASE)
   H2O + H+ + Norverapamil Glucuronide -> D-glucuronate + Norverapamil  (cytosol)
   Genes: 868199.3.1777_56.peg

120. beta-glucuronidase reaction product export Norverapamil, periplasmatic (NVERPtepp)
   Norverapamil [cytosol] -> Norverapamil [periplasm]

121. Nitrazepam Microbiota nitroreduction, periplasmatic (NZP_NRepp)
   3 H+ [periplasm] + 3 NADPH [cytosol] + Nitrazepam, Benzalin, Neozepam [periplasm] <-> 7-Amino Nitrozepam [periplasm] + 2 H2O [periplasm] + 3 NADP+ [cytosol]

122. N-Hydroxylated Phenacetin Glucuronide beta-glucuronidase (N_OH_PHTN_GLC_GLCAASE)
   N-Hydroxylated Phenacetin Glucuronide + H2O -> N-Hydroxylated Phenacetin + D-glucuronate  (cytosol)
   Genes: 868199.3.1777_56.peg

123. O-Desmethylepigalantamine Glucuronide beta-glucuronidase (ODSM_EGLTMN_GLC_GLCAASE)
   H2O + O-Desmethylepigalantamine Glucuronide -> D-glucuronate + O-Desmethylepigalantamine  (cytosol)
   Genes: 868199.3.1777_56.peg

124. O-Desmethylgalantamine Glucuronide beta-glucuronidase (ODSM_GLTMN_GLC_GLCAASE)
   H2O + O-Desmethylgalantamine Glucuronide -> D-glucuronate + O-Desmethylgalantamine  (cytosol)
   Genes: 868199.3.1777_56.peg

125. Etravarine Monohydroxylated Glucuronide (M7) beta-glucuronidase (OH_ETR_GLC_GLCAASE)
   H2O + Etravarine Monohydroxylated Glucuronide (M7) -> D-glucuronate + H+ + Etravarine Monohydroxylated (M1, M2, M3)  (cytosol)
   Genes: 868199.3.1777_56.peg

126. Phenobarbital O-Glucuronide beta-glucuronidase (OH_PBL_GLC_GLCAASE)
   H2O + Phenobarbital O-Glucuronide -> D-glucuronate + P-Hydroxyphenobarbital  (cytosol)
   Genes: 868199.3.1777_56.peg

127. 3-(3-Hydroxyphenyl)Propionate Glucuronide beta-glucuronidase (PHPPA_GLC_GLCAASE)
   H2O + 3-(3-Hydroxyphenyl)Propionate Glucuronide -> D-glucuronate + p-hydroxyphenylpropionic acid  (cytosol)
   Genes: 868199.3.1777_56.peg

128. Phenacetin Glucuronide beta-glucuronidase (PHTN_GLC_GLCAASE)
   H2O + Phenacetin Glucuronide -> N-Hydroxylated Phenacetin + D-glucuronate  (cytosol)
   Genes: 868199.3.1777_56.peg

129. Probenecid Acyl Beta-D-Glucuronide beta-glucuronidase (PROB_GLC_GLCAASE)
   H2O + Probenecid Acyl Beta-D-Glucuronide -> D-glucuronate + H+ + Probenecid  (cytosol)
   Genes: 868199.3.1777_56.peg

130. Prontosil Glucuronide beta-glucuronidase (PRONT_GLC_GLCAASE)
   H2O + Prontosil Glucuronide -> D-glucuronate + Prontosil  (cytosol)
   Genes: 868199.3.1777_56.peg

131. Propranolol Glucuronide beta-glucuronidase (PROPL_GLC_GLCAASE)
   H2O + Propranolol Glucuronide -> D-glucuronate + Propranolol  (cytosol)
   Genes: 868199.3.1777_56.peg

132. Paroxetine Mii Glucuronide beta-glucuronidase (PRX_MII_GLC_GLCAASE)
   H2O + Paroxetine Mii Glucuronide -> D-glucuronate + H+ + Paroxetine Mii  (cytosol)
   Genes: 868199.3.1777_56.peg

133. Paroxetine Mi Glucuronide beta-glucuronidase (PRX_MI_GLC_GLCAASE)
   H2O + Paroxetine Mi Glucuronide -> D-glucuronate + H+ + Paroxetine Mi  (cytosol)
   Genes: 868199.3.1777_56.peg

134. pitavastatin-glucuronide beta-glucuronidase (PTVSTGLUC_GLCAASE)
   2 H2O + pitavastatin-glucuronide -> 2 D-glucuronate + 2 H+ + pitavastatin  (cytosol)
   Genes: 868199.3.1777_56.peg

135. pravastatin glucuronide beta-glucuronidase (PVSGLUC_GLCAASE)
   H2O + pravastatin glucuronide -> D-glucuronate + pravastatin  (cytosol)
   Genes: 868199.3.1777_56.peg

136. Lactam N-Glucuronide Of R406 beta-glucuronidase (R406_GLC_GLCAASE)
   H2O + Lactam N-Glucuronide Of R406 -> D-glucuronate + H+ + R406  (cytosol)
   Genes: 868199.3.1777_56.peg

137. Glucuronide R529 beta-glucuronidase (R529_GLC_GLCAASE)
   H2O + Glucuronide R529 -> D-glucuronate + H+ + R529  (cytosol)
   Genes: 868199.3.1777_56.peg

138. Regorafenib-glucuronide beta-glucuronidase (REGFNB_GLC_GLCAASE)
   H2O + regorafenib-N-ß-glucuronide -> D-glucuronate + H+ + Regorafenib  (cytosol)
   Genes: 868199.3.1777_56.peg

139. Repaglinide Acyl-Beta-D-Glucuronide beta-glucuronidase (REP_GLC_GLCAASE)
   H2O + Repaglinide Acyl-Beta-D-Glucuronide -> D-glucuronate + H+ + Repaglinide  (cytosol)
   Genes: 868199.3.1777_56.peg

140. SKF 104557 Carbamyl Glucuronide beta-glucuronidase (RPN_104557_CB_GLC_GLCAASE)
   H2O + SKF 104557 Carbamyl Glucuronide -> CO2 + D-glucuronate + H+ + SKF 104557 (N-Despropyl Ropinirole)  (cytosol)
   Genes: 868199.3.1777_56.peg

141. SKF 96990 Glucuronide beta-glucuronidase (RPN_96990_GLC_GLCAASE)
   H2O + SKF 96990 Glucuronide -> D-glucuronate + SKF 96990  (cytosol)
   Genes: 868199.3.1777_56.peg

142. SKF 89124 Glucuronide beta-glucuronidase (RPN_OH_GLC_GLCAASE)
   H2O + SKF 89124 Glucuronide -> D-glucuronate + Hydroxy Ropinirole  (cytosol)
   Genes: 868199.3.1777_56.peg

143. rosuvastatin-glucuronide beta-glucuronidase (RSVGLUC_GLCAASE)
   2 H2O + rosuvastatin-glucuronide -> 2 D-glucuronate + 2 H+ + rosuvastatin  (cytosol)
   Genes: 868199.3.1777_56.peg

144. R-6-Hydroxywarfarin Glucuronate beta-glucuronidase (R_6OH_WARF_GLC_GLCAASE)
   R-6-Hydroxywarfarin Glucuronate + H2O -> R-6-Hydroxywarfarin + D-glucuronate + 2 H+  (cytosol)
   Genes: 868199.3.1777_56.peg

145. R-7-Hydroxy Warfarin Glucuronate beta-glucuronidase (R_7OH_WARF_GLC_GLCAASE)
   R-7-Hydroxy Warfarin Glucuronate + H2O -> R-7-Hydroxywarfarin + D-glucuronate + 2 H+  (cytosol)
   Genes: 868199.3.1777_56.peg

146. R-8-Hydroxywarfarin Glucuronate beta-glucuronidase (R_8OH_WARF_GLC_GLCAASE)
   R-8-Hydroxywarfarin Glucuronate + H2O -> R-8-Hydroxywarfarin + D-glucuronate + 2 H+  (cytosol)
   Genes: 868199.3.1777_56.peg

147. SCH 488128 beta-glucuronidase (SCH_488128_GLCAASE)
   H2O + SCH 488128 -> Ezetimibe + D-glucuronate  (cytosol)
   Genes: 868199.3.1777_56.peg

148. SCH 57871 Glucuronide beta-glucuronidase (SCH_57871_GLC_GLCAASE)
   H2O + SCH 57871 Glucuronide -> D-glucuronate + SCH 57871  (cytosol)
   Genes: 868199.3.1777_56.peg

149. Selenate reductase (2-demethylmenaquinone), periplasmatic (SELRdmqpp)
   2-Demethylmenaquinol 8 [cytosol] + selenate [periplasm] -> 2-Demethylmenaquinone 8 [cytosol] + H2O [periplasm] + selenite [periplasm]

150. Selenate reductase (Menaquinol), periplasmatic (SELRmqpp)
   Menaquinol 8 [cytosol] + selenate [periplasm] -> H2O [periplasm] + Menaquinone 8 [cytosol] + selenite [periplasm]

151. Nw 1689 Acyl Glucuronide beta-glucuronidase (SFND_1689_GLC_GLCAASE)
   H2O + Nw 1689 Acyl Glucuronide -> D-glucuronate + H+ + Nw 1689 (N-Dealkylated Safinamide)  (cytosol)
   Genes: 868199.3.1777_56.peg

152. Sulfathiazole Glucuronide beta-glucuronidase (SFTZ_GLC_GLCAASE)
   H2O + Sulfathiazole Glucuronide -> D-glucuronate + Sulfathiazole  (cytosol)
   Genes: 868199.3.1777_56.peg

153. simvastatin-acyl-glucuronide beta-glucuronidase (SIMVGLUC_GLCAASE)
   H2O + simvastatin-acyl-glucuronide -> D-glucuronate + H+ + simvastatin dihydroxy acid form  (cytosol)
   Genes: 868199.3.1777_56.peg

154. 2-Sulfamoylacetylphenol Glucuronide beta-glucuronidase (SMAP_GLC_GLCAASE)
   H2O + 2-Sulfamoylacetylphenol Glucuronide -> D-glucuronate + H+ + 2-Sulfamoylacetylphenol  (cytosol)
   Genes: 868199.3.1777_56.peg

155. SN38 glucuronide beta-glucuronidase (SN38G_GLCAASE)
   H2O + SN38 glucuronide -> D-glucuronate + H+ + SN-38  (cytosol)
   Genes: 868199.3.1777_56.peg

156. Sulfinpyrazone Glucuronide beta-glucuronidase (SPZ_GLC_GLCAASE)
   H2O + Sulfinpyrazone Glucuronide -> D-glucuronate + Sulfinpyrazone  (cytosol)
   Genes: 868199.3.1777_56.peg

157. Sulfinpyrazone Sulfone Glucuronide beta-glucuronidase (SPZ_SFN_GLC_GLCAASE)
   H2O + Sulfinpyrazone Sulfone Glucuronide -> D-glucuronate + Sulfinpyrazone Sulfone  (cytosol)
   Genes: 868199.3.1777_56.peg

158. Sitagliptin M3 (Ether Glucuronide Conjugate Of A Hydroxylated Derivative) beta-glucuronidase (STG_M3_GLCAASE)
   H2O + Sitagliptin M3 (Ether Glucuronide Conjugate Of A Hydroxylated Derivative) -> D-glucuronate + Sitagliptin  (cytosol)
   Genes: 868199.3.1777_56.peg

159. Sitagliptin M4 (N-Carbomyl Glucuronide Conjugate) beta-glucuronidase (STG_M4_GLCAASE)
   H2O + H+ + Sitagliptin M4 (N-Carbomyl Glucuronide Conjugate) -> CO2 + D-glucuronate + Sitagliptin  (cytosol)
   Genes: 868199.3.1777_56.peg

160. S-4-Hydroxywarfarin Glucuronate beta-glucuronidase (S_4OH_WARF_GLC_GLCAASE)
   S-4-Hydroxywarfarin Glucuronate + H2O -> S-4-Hydroxywarfarin + D-glucuronate + 2 H+  (cytosol)
   Genes: 868199.3.1777_56.peg

161. S-6-Hydroxywarfarin Glucuronate beta-glucuronidase (S_6OH_WARF_GLC_GLCAASE)
   S-6-Hydroxywarfarin Glucuronate + H2O -> S-6-Hydroxywarfarin + D-glucuronate + 2 H+  (cytosol)
   Genes: 868199.3.1777_56.peg

162. N-(2-Methyl-3-Chlorophenyl)-Anthranilic Acid beta-glucuronidase (TAT_GLCAASE)
   H2O + N-(2-Methyl-3-Chlorophenyl)-Anthranilic Acid -> D-glucuronate + H+ + Tolfenamic Acid  (cytosol)
   Genes: 868199.3.1777_56.peg

163. Troglitazone Glucuronide beta-glucuronidase (TGZ_GLC_GLCAASE)
   H2O + Troglitazone Glucuronide -> D-glucuronate + Troglitazone  (cytosol)
   Genes: 868199.3.1777_56.peg

164. NAD(P) transhydrogenase, periplasmatic (THD2pp), EC 1.6.1.1
   2 H+ [periplasm] + NADH [cytosol] + NADP+ [cytosol] -> 2 H+ [cytosol] + NAD+ [cytosol] + NADPH [cytosol]

165. N-(2-Hydroxymethyl-3-Chlorophenyl)-Anthranilic Acid beta-glucuronidase (TLF_A_M1_GLCAASE)
   H2O + N-(2-Hydroxymethyl-3-Chlorophenyl)-Anthranilic Acid -> D-glucuronate + H+ + Tolfenamic Acid 2  (cytosol)
   Genes: 868199.3.1777_56.peg

166. N-(2-Hydroxymethyl-3-Chloro-4-Hydroxyphenyl)-Anthranilic Acid beta-glucuronidase (TLF_A_M2_GLCAASE)
   H2O + N-(2-Hydroxymethyl-3-Chloro-4-Hydroxyphenyl)-Anthranilic Acid -> D-glucuronate + H+ + Tolfenamic Acid 2A  (cytosol)
   Genes: 868199.3.1777_56.peg

167. N-(2-Formyl-3-Chlorophenyl) Anthranilic Acid beta-glucuronidase (TLF_A_M3_GLCAASE)
   H2O + N-(2-Formyl-3-Chlorophenyl) Anthranilic Acid -> D-glucuronate + H+ + Tolfenamic Acid 3  (cytosol)
   Genes: 868199.3.1777_56.peg

168. Tolfenamic Acid M4A beta-glucuronidase (TLF_A_M4A_GLCAASE)
   H2O + Tolfenamic Acid M4A -> D-glucuronate + H+ + Tolfenamic Acid 1A  (cytosol)
   Genes: 868199.3.1777_56.peg

169. N-(2-Methyl-3- Chloro-4-Hydroxyphenyl)-Anthranilic Acid beta-glucuronidase (TLF_A_M4_GLCAASE)
   H2O + N-(2-Methyl-3- Chloro-4-Hydroxyphenyl)-Anthranilic Acid -> D-glucuronate + H+ + Tolfenamic Acid 1A  (cytosol)
   Genes: 868199.3.1777_56.peg

170. Tolfenamic Acid M5A beta-glucuronidase (TLF_A_M5A_GLCAASE)
   H2O + Tolfenamic Acid M5A -> D-glucuronate + Tolfenamic Acid 1B  (cytosol)
   Genes: 868199.3.1777_56.peg

171. Tolfenamic Acid M5B beta-glucuronidase (TLF_A_M5B_GLCAASE)
   H2O + Tolfenamic Acid M5B -> D-glucuronate + N-(2-Methyl-3-Chloro-5-Hydroxyphenyl)-Anthranilic Acid  (cytosol)
   Genes: 868199.3.1777_56.peg

172. N-(2-Methyl-3-Chloro-5-Hydroxyphenyl)-Anthranilic Acid beta-glucuronidase (TLF_A_M5_GLCAASE)
   H2O + N-(2-Methyl-3-Chloro-5-Hydroxyphenyl)-Anthranilic Acid -> D-glucuronate + H+ + Tolfenamic Acid 1B  (cytosol)
   Genes: 868199.3.1777_56.peg

173. N-(2-Carboxy-3-Chlorophenyl)-Anthranilic Acid beta-glucuronidase (TLF_A_M6_GLCAASE)
   H2O + N-(2-Carboxy-3-Chlorophenyl)-Anthranilic Acid -> D-glucuronate + H+ + Tolfenamic Acid 4  (cytosol)
   Genes: 868199.3.1777_56.peg

174. N-(2-Methyl-3-Chloro-4-Metoxyphenyl)-Anthranilic Acid beta-glucuronidase (TLF_A_M9_GLCAASE)
   H2O + N-(2-Methyl-3-Chloro-4-Metoxyphenyl)-Anthranilic Acid -> D-glucuronate + H+ + Tolfenamic Acid 1X  (cytosol)
   Genes: 868199.3.1777_56.peg

175. Telmisartan Glucuronide beta-glucuronidase (TLMS_GLC_GLCAASE)
   H2O + Telmisartan Glucuronide -> D-glucuronate + H+ + Telmisartan  (cytosol)
   Genes: 868199.3.1777_56.peg

176. Tolcapone N-Acetyl Amino Glucuronide beta-glucuronidase (TOLCP_AC_GLC_GLCAASE)
   H2O + Tolcapone N-Acetyl Amino Glucuronide -> D-glucuronate + Tolcapone N-Acetyl Amino Metabolite  (cytosol)
   Genes: 868199.3.1777_56.peg

177. Tolcapone Amine Glucuronide beta-glucuronidase (TOLCP_AM_GLC_GLCAASE)
   H2O + Tolcapone Amine Glucuronide -> D-glucuronate + Tolcapone Amine Derivative  (cytosol)
   Genes: 868199.3.1777_56.peg

178. Tolcapone 3-Beta-D-Glucuronide beta-glucuronidase (TOLCP_GLC_GLCAASE)
   H2O + Tolcapone 3-Beta-D-Glucuronide -> D-glucuronate + Tolcapone  (cytosol)
   Genes: 868199.3.1777_56.peg

179. Tempol 1-O-Glucuronide And 4-O-Glucoside beta-glucuronidase (TPNO_1GLC_4G_GLCAASE)
   H2O + Tempol 1-O-Glucuronide And 4-O-Glucoside -> D-glucuronate + H+ + Tempol 4-O-Glucoside  (cytosol)
   Genes: 868199.3.1777_56.peg

180. Tempol 4-O-Glucuronide beta-glucuronidase (TPNO_4GLC_GLCAASE)
   H2O + Tempol 4-O-Glucuronide -> D-glucuronate + H+ + Tempol Hydroxylamine  (cytosol)
   Genes: 868199.3.1777_56.peg

181. thiomethyl-sulphoxide-acetaminophen-glucuronide beta-glucuronidase (TSACMGLUC_GLCAASE)
   H2O + thiomethyl-sulphoxide-acetaminophen-glucuronide -> D-glucuronate + thiomethyl-sulphoxide-conjugate-acetaminophen  (cytosol)
   Genes: 868199.3.1777_56.peg

182. Eltrombopag M3 (Glucuronide Conjugate) beta-glucuronidase (ELTR_M3_GLCAASE)
   2 S-Adenosyl-L-homocysteine + Eltrombopag M3 (Glucuronide Conjugate) + 4 H+ + 2 NADH -> 2 S-Adenosyl-L-methionine + D-glucuronate + 2 NAD+ + Sb-611855 (Intermediate Of M3)  (cytosol)
   Genes: 868199.3.1777_56.peg

183. glucuronide-conjugate of 3-methoxy-acetaminophen beta-glucuronidase (GLC3MEACP_GLCAASE)
   S-Adenosyl-L-methionine + glucuronide-conjugate of 3-methoxy-acetaminophen + H2O -> 3-methoxy-acetaminophen + S-Adenosyl-L-homocysteine + D-glucuronate + H+  (cytosol)
   Genes: 868199.3.1777_56.peg